A KEGG organism pathway
Organism: Halomonas sp. KO116 (Prokaryotes > Bacteria > other Gammaproteobacteria > Halomonas)
Projected from a reference pathway through KEGG orthologs, so not all of it need apply to this organism.

## Reaction sequence 1
(1) Phosphoenolpyruvate + CO2 => Oxaloacetate. Orthophosphate + Oxaloacetate <=> H2O + Phosphoenolpyruvate + CO2 (R00345, EC 4.1.1.31). Catalysed by phosphoenolpyruvate carboxylase: KO116_02577.
(2) Oxaloacetate => (S)-Malate. (S)-Malate + NAD+ <=> Oxaloacetate + NADH + H+ (R00342, EC 1.1.1.37). Catalysed by malate dehydrogenase: KO116_00954.

## Reaction sequence 2 (genes listed for only part of it)
(1) CO2 + D-Ribulose 1,5-bisphosphate => 3-Phospho-D-glycerate. Reaction R00024. No gene is listed for this step.
(2) 3-Phospho-D-glycerate => 3-Phospho-D-glyceroyl phosphate. ATP + 3-Phospho-D-glycerate <=> ADP + 3-Phospho-D-glyceroyl phosphate (R01512, EC 2.7.2.3). Catalysed by phosphoglycerate kinase: KO116_04249.
(3) 3-Phospho-D-glyceroyl phosphate => D-Glyceraldehyde 3-phosphate. D-Glyceraldehyde 3-phosphate + Orthophosphate + NAD+ <=> 3-Phospho-D-glyceroyl phosphate + NADH + H+ (R01061, EC 1.2.1.12). Catalysed by glyceraldehyde 3-phosphate dehydrogenase (phosphorylating): KO116_01819, KO116_01929.
(4) D-Glyceraldehyde 3-phosphate <=> Glycerone phosphate (R01015, EC 5.3.1.1). Catalysed by triosephosphate isomerase (TIM): KO116_04012.
(5) D-Glyceraldehyde 3-phosphate + Glycerone phosphate => D-Fructose 1,6-bisphosphate. D-Fructose 1,6-bisphosphate <=> Glycerone phosphate + D-Glyceraldehyde 3-phosphate (R01068, EC 4.1.2.13). Catalysed by fructose-bisphosphate aldolase, class II: KO116_04250; fructose-bisphosphate aldolase, class I: KO116_00705.
(6) D-Fructose 1,6-bisphosphate => D-Fructose 6-phosphate. Reaction R00762. No gene is listed for this step.
(7) D-Fructose 6-phosphate + D-Glyceraldehyde 3-phosphate <=> D-Erythrose 4-phosphate + D-Xylulose 5-phosphate (R01067, EC 2.2.1.1). Catalysed by transketolase: KO116_04245.
(8) D-Erythrose 4-phosphate + Glycerone phosphate => Sedoheptulose 1,7-bisphosphate. Sedoheptulose 1,7-bisphosphate <=> Glycerone phosphate + D-Erythrose 4-phosphate (R01829, EC 4.1.2.13). Catalysed by fructose-bisphosphate aldolase, class II: KO116_04250; fructose-bisphosphate aldolase, class I: KO116_00705.
(9) From the product of step 7: D-Erythrose 4-phosphate + D-Fructose 6-phosphate => Sedoheptulose 7-phosphate + D-Glyceraldehyde 3-phosphate. Sedoheptulose 7-phosphate + D-Glyceraldehyde 3-phosphate <=> D-Erythrose 4-phosphate + D-Fructose 6-phosphate (R08575, EC 2.2.1.2). Catalysed by transaldolase: KO116_03195.
(10) From the product of step 8: Sedoheptulose 1,7-bisphosphate => Sedoheptulose 7-phosphate. Reaction R01845. No gene is listed for this step.
(11) Sedoheptulose 7-phosphate + D-Glyceraldehyde 3-phosphate <=> D-Ribose 5-phosphate + D-Xylulose 5-phosphate (R01641, EC 2.2.1.1). Catalysed by transketolase: KO116_04245.
(12) D-Ribose 5-phosphate <=> D-Ribulose 5-phosphate (R01056, EC 5.3.1.6). Catalysed by ribose 5-phosphate isomerase A: KO116_04278.
(13) From the product of step 11: D-Xylulose 5-phosphate => D-Ribulose 5-phosphate. D-Ribulose 5-phosphate <=> D-Xylulose 5-phosphate (R01529, EC 5.1.3.1). Catalysed by ribulose-phosphate 3-epimerase: KO116_02871.
(14) D-Ribulose 5-phosphate => D-Ribulose 1,5-bisphosphate. ATP + D-Ribulose 5-phosphate <=> ADP + D-Ribulose 1,5-bisphosphate (R01523, EC 2.7.1.19). Catalysed by phosphoribulokinase: KO116_01665.

## Further reactions
  Oxaloacetate => Phosphoenolpyruvate. ATP + Oxaloacetate <=> ADP + Phosphoenolpyruvate + CO2 (R00341, EC 4.1.1.49). Catalysed by phosphoenolpyruvate carboxykinase (ATP): KO116_02976.
  (S)-Malate <=> Pyruvate + CO2. (S)-Malate + NADP+ <=> Pyruvate + CO2 + NADPH + H+ (R00216, EC 1.1.1.40). Catalysed by malate dehydrogenase (oxaloacetate-decarboxylating)(NADP+): KO116_01059.

This pathway is Carbon fixation in photosynthetic organisms - Halomonas sp. KO116.
KEGG pathway hak00710
Class: Metabolism > Energy metabolism

## Modules complete in this genome
  CAM (Crassulacean acid metabolism), dark (M00168)
